# Cardiolipin Biosynthesis CL(i-13:0/14:0/i-18:0/i-19:0) (SMP0677617)

Organism: Rattus norvegicus
Category: Metabolite Pathway / Metabolic
Propagated by homology from SMP0231596

## Summary
Cardiolipin (CL) is an important component of the inner mitochondrial membrane where it constitutes about 20% of the total lipid composition. It is essential for the optimal function of numerous enzymes that are involved in mitochondrial energy metabolism (Wikipedia). Cardiolipin biosynthesis occurs mainly in the mitochondria, but there also exists an alternative synthesis route for CDP-diacylglycerol that takes place in the endoplasmic reticulum. This second route may supplement this pathway. All membrane-localized enzymes are coloured dark green in the image. First, dihydroxyacetone phosphate (or glycerone phosphate) from glycolysis is used by the cytosolic enzyme glycerol-3-phosphate dehydrogenase [NAD(+)] to synthesize sn-glycerol 3-phosphate. Second, the mitochondrial outer membrane enzyme glycerol-3-phosphate acyltransferase esterifies an acyl-group to the sn-1 position of sn-glycerol 3-phosphate to form 1-acyl-sn-glycerol 3-phosphate (lysophosphatidic acid or LPA). Third, the enzyme 1-acyl-sn-glycerol-3-phosphate acyltransferase converts LPA into phosphatidic acid (PA or 1,2-diacyl-sn-glycerol 3-phosphate) by esterifying an acyl-group to the sn-2 position of the glycerol backbone. PA is then transferred to the inner mitochondrial membrane to continue cardiolipin synthesis. Fourth, magnesium-dependent phosphatidate cytidylyltransferase catalyzes the conversion of PA into CDP-diacylglycerol. Fifth, CDP-diacylglycerol--glycerol-3-phosphate 3-phosphatidyltransferase synthesizes phosphatidylglycerophosphate (PGP). Sixth, phosphatidylglycerophosphatase and protein-tyrosine phosphatase dephosphorylates PGP to form phosphatidylglycerol (PG). Last, cardiolipin synthase catalyzes the synthesis of cardiolipin by transferring a phosphatidyl group from a second CDP-diacylglycerol to PG. It requires a divalent metal cation cofactor.

## References
PMID 15057822, PMID 22673903, PMID 15489334, PMID 15632090